Lipids in Fusobacterium mortiferum ATCC 9817
Subsystem of EMBL GEMs Fusobacterium mortiferum ATCC 9817, a genome-scale metabolic model of Fusobacterium mortiferum ATCC 9817. It holds 5 reactions and 2 genes.
The model file names no subsystems; reactions are grouped by the subsystem or pathway that their identifiers have in BiGG, VMH, KEGG or MetaCyc, so a group may be only a fragment of its pathway.

reaction | equation | compartment | EC | gene rule | PMID
Acetyl CoA C acyltransferase  decanoyl CoA | Acetyl-CoA + Decanoyl CoA <-> 3-Oxododecanoyl-CoA + CoA | cytosol | 2.3.1.16 | - | -
Acetyl CoA C acyltransferase  dodecanoyl CoA | Acetyl-CoA + Dodecanoyl CoA n C120CoA <-> 3-Oxotetradecanoyl-CoA + CoA | cytosol | - | - | -
Acyl CoA dehydrogenase  2 methylbutnoyl CoA | O2 + 2 2-Methylbutanoyl-CoA -> 2 H2O + 2 Trans-2-Methylbut-2-enoyl-CoA | cytosol | 1.3.99.2 | C4N19_RS06745 [WP_005884333_1] | -
Acyl CoA dehydrogenase  decanoyl CoA | NAD+ + Decanoyl CoA <-> Trans-Dec-2-enoyl-CoA + H+ + NADH | cytosol | 1.1.1, 1.3.99.3 | C4N19_RS13795 [WP_005884021_1] or C4N19_RS06745 [WP_005884333_1] | -
Acyl CoA dehydrogenase  dodecanoyl CoA | NAD+ + Dodecanoyl CoA n C120CoA <-> H+ + NADH + Trans Dodec 2 enoyl CoA | cytosol | - | C4N19_RS13795 [WP_005884021_1] or C4N19_RS06745 [WP_005884333_1] | -